One subsystem of SRR22360833_bin.5 (ParkinsonLab/Chicken_microbiome), a genome-scale metabolic model of an organism or community that the file does not name: 3 reactions and 1 gene.
The model file names no subsystems; reactions are grouped by the subsystem or pathway that their identifiers have in BiGG, VMH, KEGG or MetaCyc, so a group may be only a fragment of its pathway.

reaction | equation | compartment | EC | gene rule | PMID
ATP:GTP 3'-diphosphotransferase | ATP + GTP => AMP + 2 H+ + Guanosine 5'-triphosphate,3'-diphosphate | cytosol | 2.7.6.5 | k141_200489_4104_2119 | -
GDP diphosphokinase | ATP + GDP => Guanosine 3',5'-bis(diphosphate) + AMP + 2 H+ | cytosol | 2.7.6.5 | k141_200489_4104_2119 | -
guanosine-3',5'-bis(diphosphate) 3'-diphosphohydrolase | H2O + Guanosine 3',5'-bis(diphosphate) => PPi + GDP | cytosol | 3.1.7.2 | k141_200489_4104_2119 | -

Subsystem: ppGpp biosynthesis